Lactobacillus rennini DSM 20253 (Tjmoutinho/Lactobacillus): Lysine biosynthesis
Organism: Loigolactobacillus rennini DSM 20253
3 reactions.
The model file names no subsystems; reactions are grouped by the subsystem or pathway that their identifiers have in BiGG, VMH, KEGG or MetaCyc, so a group may be only a fragment of its pathway.

- L-2-Amino-6-oxopimelate => H2O + H+ + tetrahydrodipicolinate in the cytosol. rxn03012 (EC 3.5.99.-), no gene assigned.
- ATP + meso-2,6-Diaminopimelate + UDP-N-acetylmuramoyl-L-alanyl-D-glutamate => ADP + Phosphate + H+ + UDP-N-acetylmuramoyl-L-alanyl-D-gamma-glutamyl-meso-2-6-diaminopimelate in the cytosol. UDP-N-acetylmuramoyl-L-alanyl-D-glutamate:(L)-meso-2,6-diaminoheptanedioate gamma-ligase (ADP-forming) (EC 6.3.2.13), no gene assigned.
- ATP + Ala-Ala + UDP-N-acetylmuramoyl-L-alanyl-D-gamma-glutamyl-meso-2-6-diaminopimelate => ADP + Phosphate + H+ + UDP-N-acetylmuramoyl-L-alanyl-D-glutamyl-6-carboxy-L-lysyl-D-alanyl- D-alanine in the cytosol. UDP-N-acetylmuramoyl-L-alanyl-D-glutamyl-meso-2,6-diaminoheptanedioate:D-alanyl-D-alanine ligase(ADP-forming) (EC 6.3.2.10, 6.3.2.15), no gene assigned.